One subsystem of Bacillus anthracis str. Ames (ModelSEED/ProjectNotebooks), a genome-scale metabolic model of Bacillus anthracis str. Ames: 3 reactions and 3 genes.
The model file names no subsystems; reactions are grouped by the subsystem or pathway that their identifiers have in BiGG, VMH, KEGG or MetaCyc, so a group may be only a fragment of its pathway.

1. ATP:2,3-dihydroxybenzoate adenylyltransferase, EC 2.7.7.58
   H+ + 2,3-Dihydroxybenzoate + ATP <-> (2,3-Dihydroxybenzoyl)adenylate + PPi  (cytosol)
   Genes: peg_2180

2. 1,4-dihydroxy-2-naphthoate octaprenyltransferase, EC 2.5.1.74
   H+ + 1-4-Dihydroxy-2-naphthoate + Farnesylfarnesylgeraniol -> 2-Demethylmenaquinol 8 + CO2 + PPi  (cytosol)
   Genes: peg_4727

3. GTP 7,8-8,9-dihydrolase, EC 3.5.4.16
   H2O + GTP -> Formate + H+ + 7,8-Dihydroneopterin 3'-triphosphate  (cytosol)
   Genes: peg_1411

Genes: peg_2180, peg_4727, peg_1411

Subsystem: superpathway of chorismate metabolism